Nucleotide Metabolism in Desulfovibrio cf magneticus IFRC170
Subsystem of EMBL GEMs Desulfovibrio cf magneticus IFRC170, a genome-scale metabolic model of Desulfovibrio cf magneticus IFRC170. It holds 4 reactions and 4 genes.
The model file names no subsystems; reactions are grouped by the subsystem or pathway that their identifiers have in BiGG, VMH, KEGG or MetaCyc, so a group may be only a fragment of its pathway.

- AMP + Inorganic triphosphate <=> ADP + Diphosphate in the cytosol. Adenylate kinase (Inorganic triphosphate) (EC 2.7.4.3), encoded by WP_024824996.1.
- CMP + H+ + H2O => Ammonium + UMP in the cytosol. CMP deaminase (EC 3.5.4.12), encoded by WP_024823436.1.
- ATP + Ammonium + UTP => ADP + CTP + 2 H+ + Phosphate in the cytosol. CTP synthase  NH3 (EC 6.3.4.2), encoded by WP_024826243.1.
- H+ + H2O + 5-Methylcytosine <=> Ammonium + Thymine in the cytosol. 5-Methylcytosine aminohydrolase (EC 3.5.4.1), encoded by WP_081755732.1.

Genes: WP_024824996.1, WP_024823436.1, WP_024826243.1, WP_081755732.1